De Novo Triacylglycerol Biosynthesis TG(14:0/22:5(7Z,10Z,13Z,16Z,19Z)/20:2(11Z,14Z)) (SMP0159136, PW160805)

Organism: Bos taurus
Category: Metabolite Pathway / Metabolic
Propagated by homology from SMP0032515

Description:
A triglyceride (TG, triacylglycerol, TAG, or triacylglyceride) is an ester derived from glycerol and three fatty acids. Triglycerides are the main constituents of body fat in humans and other animals, as well as vegetable fat. They are also present in the blood to enable the bidirectional transference of adipose fat and blood glucose from the liver, and are a major component of human skin oils. (Wikipedia) De novo biosynthesis of triglycerides is also known as the phosphatidic acid pathway, and it is mainly associated with the liver and adipose tissue. All membrane-localized enzymes are coloured dark green in the image. First, dihydroxyacetone phosphate (or glycerone phosphate) from glycolysis is used by the cytosolic enzyme glycerol-3-phosphate dehydrogenase [NAD(+)] to synthesize sn-glycerol 3-phosphate. Second, the mitochondrial outer membrane enzyme glycerol-3-phosphate acyltransferase esterifies an acyl-group to the sn-1 position of sn-glycerol 3-phosphate to form 1-acyl-sn-glycerol 3-phosphate (lysophosphatidic acid or LPA). The next three steps are localized to the endoplasmic reticulum membrane. The enzyme 1-acyl-sn-glycerol-3-phosphate acyltransferase converts LPA into phosphatidic acid (1,2-diacyl-sn-glycerol 3-phosphate) by esterifying an acyl-group to the sn-2 position of the glycerol backbone. Next, magnesium-dependent phosphatidate phosphatase catalyzes the conversion of phosphatidic acid into diacylglycerol. Last, the enzyme diacylglycerol O-acyltransferase synthesizes triacylglycerol from diacylglycerol and a fatty acyl-CoA.

Reactions among these elements:
1. Dihydroxyacetone phosphate + NADH => Glycerol 3-phosphate + NAD; catalyst: Glycerol-3-phosphate dehydrogenase [NAD(+)], cytoplasmic (GPD1)
2. Tetradecanoyl-CoA  + Glycerol 3-phosphate => Coenzyme A + LysoPA(14:0/0:0); catalyst: Glycerol-3-phosphate acyltransferase (GNPAT), glycerol-3-phosphate acyltransferase
3. LysoPA(14:0/0:0) + Clupanodonoyl-CoA => Coenzyme A + PA(14:0/22:5(7Z,10Z,13Z,16Z,19Z)); catalyst: 1-Acyl-sn-glycerol-3-phosphate acyltransferase (AGPAT1)
4. PA(14:0/22:5(7Z,10Z,13Z,16Z,19Z)) + Water => DG(14:0/22:5(7Z,10Z,13Z,16Z,19Z)/0:0) + Phosphate; catalyst: Phosphatidate phosphatase
5. DG(14:0/22:5(7Z,10Z,13Z,16Z,19Z)/0:0) + Eicosadienoyl-CoA => TG(14:0/22:5(7Z,10Z,13Z,16Z,19Z)/20:2(11Z,14Z)) + Coenzyme A; catalyst: Diacylglycerol O-acyltransferase

Proteins:
Glycerol-3-phosphate dehydrogenase [NAD(+)], cytoplasmic (GPD1, Q5EA88)

Metabolites:
Clupanodonoyl-CoA; Coenzyme A; DG(14:0/22:5(7Z,10Z,13Z,16Z,19Z)/0:0); Dihydroxyacetone phosphate; Eicosadienoyl-CoA; Glycerol 3-phosphate; Hydrogen Ion; LysoPA(14:0/0:0); NAD; NADH; PA(14:0/22:5(7Z,10Z,13Z,16Z,19Z)); Phosphate; Tetradecanoyl-CoA ; TG(14:0/22:5(7Z,10Z,13Z,16Z,19Z)/20:2(11Z,14Z)); Water

References:
PMID 16305752, PMID 16276094, PMID 11860120, PMID 19393038, PMID 11827942, PMID 12077321